L_lactis_310 (DriesClose/Validation-PaRMMoSaHN): fatty acid alpha-oxidation I (plants)
Organism: an organism or community that the file does not name
24 reactions and 1 gene.

reaction | equation | compartment | EC | gene rule | PMID
rxn00196_c0: 2,5-dioxopentanoate:NADP+ 5-oxidoreductase | H2O + NADP + 2,5-Dioxopentanoate <=> 2 H+ + 2-Oxoglutarate + NADPH | cytosol | 1.2.1.3, 1.1.1.70 | MAHDIM_12250 | -
rxn00506_c0: Acetaldehyde:NAD+ oxidoreductase | H2O + NAD + Acetaldehyde => 2 H+ + NADH + Acetate | cytosol | 1.2.1.3, 1.1.1.70 | MAHDIM_12250 | -
rxn00653_c0: 3-aminopropanal:NAD+ oxidoreductase | 2 H+ + NADH + beta-Alanine <=> H2O + NAD + 3-Aminopropanal | cytosol | 1.2.1.3, 1.1.1.70 | MAHDIM_12250 | -
rxn01286_c0: D-Glyceraldehyde:NAD+ oxidoreductase | H2O + NAD + D-Glyceraldehyde => 2 H+ + NADH + Glycerate | cytosol | 1.2.1.3, 1.1.1.70 | MAHDIM_12250 | -
rxn01459_c0: 4-Aminobutyraldehyde:NAD+ oxidoreductase | H2O + NADP + 4-Aminobutanal => 2 H+ + NADPH + GABA | cytosol | 1.2.1.3, 1.1.1.70 | MAHDIM_12250 | -
rxn01851_c0: 4-aminobutanal:NAD+ 1-oxidoreductase | H2O + NAD + 4-Aminobutanal => 2 H+ + NADH + GABA | cytosol | 1.2.1.3, 1.1.1.70 | MAHDIM_12250 | -
rxn01937_c0: Indole-3-acetaldehyde:NAD+ oxidoreductase | H2O + NAD + Indoleacetaldehyde <=> 2 H+ + NADH + Indoleacetate | cytosol | 1.2.1.3, 1.1.1.70 | MAHDIM_12250 | -
rxn02106_c0: 2-Propyn-1-al:NAD+ oxidoreductase | H2O + NAD + 2-Propyn-1-al <=> 2 H+ + NADH + Propynoate | cytosol | 1.2.1.3, 1.1.1.70 | MAHDIM_12250 | -
rxn02122_c0: D-Glucuronolactone:NAD+ oxidoreductase | 2 H2O + NAD + Glucurone => 3 H+ + NADH + D-Glucarate | cytosol | 1.2.1.3, 1.1.1.70 | MAHDIM_12250 | -
rxn02350_c0: 4-Trimethylammoniobutanal:NAD+ 1-oxidoreductase | H2O + NAD + 4-Trimethylammoniobutanal <=> 2 H+ + NADH + gamma-butyrobetaine | cytosol | 1.2.1.3, 1.1.1.70 | MAHDIM_12250 | -
rxn02364_c0: 3,4-Dihydroxyphenylacetaldehyde:NAD+ oxidoreductase | H2O + NAD + Protocatechuatealdehyde <=> 2 H+ + NADH + Homoprotocatechuate | cytosol | 1.2.1.3, 1.1.1.70 | MAHDIM_12250 | -
rxn02729_c0: (S)-Methylmalonate semialdehyde:NAD+ oxidoreductase | H2O + NAD + 3-Oxo-2-methylpropanoate <=> 2 H+ + NADH + Methylmalonate | cytosol | 1.2.1.3, 1.1.1.70 | MAHDIM_12250 | -
rxn02853_c0: Imidazole acetaldehyde:NAD+ oxidoreductase | H2O + NAD + Imidazole acetaldehyde <=> 2 H+ + NADH + 4-Imidazoleacetate | cytosol | 1.2.1.3, 1.1.1.70 | MAHDIM_12250 | -
rxn03106_c0: 3alpha,7alpha-Dihydroxy-5beta-cholestan-26-al:NAD+ oxidoreductase | H2O + NAD + 3alpha,7alpha-Dihydroxy-5beta-cholestan-26-al <=> 2 H+ + NADH + 3alpha,7alpha-Dihydroxy-5beta-cholestanate | cytosol | 1.2.1.3, 1.1.1.70 | MAHDIM_12250 | -
rxn03335_c0: 3,4-Dihydroxymandelaldehyde:NAD+ oxidoreductase | H2O + NAD + 3,4-Dihydroxymandelaldehyde <=> 2 H+ + NADH + Dihydroxymandelic acid | cytosol | 1.2.1.3, 1.1.1.70 | MAHDIM_12250 | -
rxn03343_c0: 3-Methoxy-4-hydroxyphenylglycolaldehyde:NAD+ oxidoreductase | H2O + NAD + 3-Methoxy-4-hydroxyphenylglycolaldehyde <=> 2 H+ + NADH + Vanillylmandelic acid | cytosol | 1.2.1.3, 1.1.1.70 | MAHDIM_12250 | -
rxn03354_c0: 5-Hydroxyindoleacetaldehyde:NAD+ oxidoreductase | H2O + NAD + 5-Hydroxyindoleacetaldehyde <=> 2 H+ + NADH + 5-Hydroxyindoleacetate | cytosol | 1.2.1.3, 1.1.1.70 | MAHDIM_12250 | -
rxn03423_c0: N4-Acetylaminobutanal:NAD+ oxidoreductase | H2O + NAD + N4-Acetylaminobutanal <=> 2 H+ + NADH + 4-Acetamidobutanoate | cytosol | 1.2.1.3, 1.1.1.70 | MAHDIM_12250 | -
rxn03598_c0: Chloroacetaldehyde:NAD+ oxidoreductase | H2O + NAD + 2-Chloroethanal <=> 2 H+ + NADH + Chloroacetic acid | cytosol | 1.2.1.3, 1.1.1.70 | MAHDIM_12250 | -
rxn04234_c0: Aldehyde:NAD+ oxidoreductase | H2O + NAD + Perillaldehyde <=> 2 H+ + NADH + Perillic acid | cytosol | 1.2.1.3, 1.1.1.70 | MAHDIM_12250 | -
rxn09975_c0: 1-octanal dehydrogenase (NAD+) | H2O + NAD + octanal <=> 2 H+ + NADH + octanoate | cytosol | 1.2.1.3, 1.1.1.70 | MAHDIM_12250 | -
rxn19124_c0: fatty aldehyde dehydrogenase | H2O + NAD + 1-Octanal <=> 2 H+ + NADH + octanoate | cytosol | 1.2.1.3, 1.1.1.70 | MAHDIM_12250 | -
rxn33160_c0: 3-Butyn-1-al:NAD+ oxidoreductase | H2O + NAD + 3-Butyn-1-al <=> 2 H+ + NADH + 3-Butynoate | cytosol | 1.2.1.3, 1.1.1.70 | MAHDIM_12250 | -
rxn38862_c0: ALDEHYDE DEHYDROGENASE | H2O + NAD + 2-Oxopropanal => 2 H+ + Pyruvate + NADH | cytosol | 1.2.1.3, 1.1.1.70 | MAHDIM_12250 | -